C5-Branched dibasic acid metabolism in Candidatus Tremblaya princeps PCVAL
Subsystem of Path2Models BMID000000142713, a genome-scale metabolic model of Candidatus Tremblaya princeps PCVAL. It holds 4 reactions and 4 genes.
The model assigns no subsystems; reactions are grouped by the KEGG pathway of their KEGG reaction, so a group may be only a fragment of its pathway. Arrows are two-way because the pipeline did not curate directions.

reaction | equation | compartment | EC | gene rule | PMID
MNXR15483_i: R03898 | H2O + citraconate(2-) <-> D-erythro-3-methylmalate(2-) | intracellular | 4.2.1.35 | TCP_137 or TCP_138 | -
MNXR14719_i: (2R,3S)-3-methylmalate:NAD+ oxidoreductase | NADH(2-) + CO(2) + 2-oxobutanoate <-> D-erythro-3-methylmalate(2-) + NAD(+) | intracellular | 1.1.1.85, 1.1.1.n5 | TCP_139 | -
MNXR7636_i: (R)-2-Methylmalate hydro-lyase | H2O + citraconate(2-) <-> D-citramalate(2-) | intracellular | 4.2.1.35 | TCP_137 or TCP_138 | -
MNXR392_i: pyruvate:pyruvate acetaldehydetransferase (decarboxylating) | H(+) + 2 pyruvate <-> CO(2) + 2-acetyllactate | intracellular | 2.2.1.6, 4.1.3.18 | TCP_026 | -

Genes: TCP_137, TCP_138, TCP_139, TCP_026